One subsystem of new_model_v3 (LewisLabUCSD/celegans_reconciliation), a genome-scale metabolic model of an organism or community that the file does not name: 16 reactions and 35 genes.

1. NADPPHOSPHAT_RXN_c, EC 3.1.3.-
   Phosphate + NAD+ -> H2O + NADP+  (cytosol)

2. purine-nucleoside phosphorylase, EC 2.4.2.1
   N-Ribosylnicotinamide + Phosphate -> alpha-D-Ribose 1-phosphate + H+ + Nicotinamide  (nucleus)
   Genes: K02D7.1
   Note: proteins: K02D7.1

3. nicotinamide N-methyltransferase, EC 2.1.1.1
   S-Adenosyl-L-methionine + Nicotinamide -> 1-Methylnicotinamide + S-Adenosyl-L-homocysteine  (nucleus)
   Genes: B0303.2
   Note: proteins: B0303.2

4. Quinolinate Synthase
   2-Amino-3-carboxymuconate semialdehyde -> H2O + Quinolinate  (cytosol)
   Note: Spontaneous reaction

5. NADP phosphatase, EC 3.1.3.2
   NAD+ + Phosphate -> H2O + NADP+  (mitochondrion)
   Genes: (C08B6.14) or (H25K10.1) or (Y105C5B.15)
   Note: proteins: C08B6.14, H25K10.1, Y105C5B.15

6. NADP phosphatase, EC 3.1.3.2
   Phosphate + NAD+ -> H2O + NADP+  (cytosol)
   Genes: (T21B6.2) or (F13D11.1) or (ZK563.6) or (F18E2.1) or (R13H4.3) or (F52E1.8) or (H25K10.1) or (Y105C5B.3) or (Y73B6BL.25) or (Y73B6BL.24) or (Y94H6A.7) or (B0361.7) or (Y71H2AM.16) or (C05C10.4) or (C05C10.1) or (F26C11.1) or (F14E5.3) or (F14E5.6) or (F14E5.4) or (T16D1.2) or (EGAP2.3) or (C27A2.4) or (T13B5.3)
   Note: proteins: T21B6.2, F13D11.1, ZK563.6, F18E2.1, R13H4.3, F52E1.8, H25K10.1, Y105C5B.3, Y73B6BL.25, Y73B6BL.24, Y94H6A.7, B0361.7, Y71H2AM.16, C05C10.4, C05C10.1, F26C11.1, F14E5.3, F14E5.6, F14E5.4, T16D1.2, EGAP2.3, C27A2.4, T13B5.3

7. NAD(P)(+) transhydrogenase (AB-specific), EC 1.6.1.2
   NAD+ + NADPH -> NADH + NADP+  (cytosol)
   Genes: C15H9.1
   Note: proteins: C15H9.1

8. NAD(+) kinase, EC 2.7.1.23
   ATP + NAD+ -> ADP + 2 H+ + NADP+  (cytosol)
   Genes: Y77E11A.2
   Note: proteins: Y77E11A.2

9. NAD(+) synthetase, EC 6.3.1.5
   ATP + Deamino-NAD+ + ammonia -> H+ + AMP + NAD+ + Diphosphate  (cytosol)
   Genes: C24F3.4
   Note: proteins: C24F3.4

10. Nicotinate-nucleotide adenylyltransferase, EC 2.7.7.18
   ATP + Nicotinate D-ribonucleotide -> Diphosphate + Deamino-NAD+  (nucleus)
   Genes: (W06B3.1) or (F26H9.4)
   Note: proteins: W06B3.1, F26H9.4

11. Nicotinate-nucleotide adenylyltransferase, EC 2.7.7.18
   ATP + Nicotinate D-ribonucleotide -> Diphosphate + Deamino-NAD+  (mitochondrion)
   Genes: F26H9.4
   Note: proteins: F26H9.4

12. NAD(+) synthetase, EC 6.3.1.5
   ATP + ammonia + Deamino-NAD+ -> NAD+ + H+ + Diphosphate + AMP  (mitochondrion)
   Genes: C24F3.4
   Note: proteins: C24F3.4

13. NAD(+) synthetase (glutamine-hydrolysing), EC 6.3.5.1
   H2O + ATP + L-Glutamine + Deamino-NAD+ -> NAD+ + 2 H+ + Diphosphate + L-Glutamate + AMP  (mitochondrion)
   Genes: C24F3.4
   Note: proteins: C24F3.4

14. Nicotinamidase, EC 3.5.1.19
   H2O + Nicotinamide <-> H+ + Nicotinate + ammonia  (cytosol)
   Genes: Y38C1AA.3
   Note: proteins: MONOMER909-2473

15. NAD+ pyrophosphatase, EC 3.6.1.22
   H2O + NAD+ -> NMN + 2 H+ + AMP  (nucleus)
   Genes: F13H10.2
   Note: proteins: MONOMER909-1973

16. Nicotinate phosphoribosyltransferase, EC 2.4.2.11
   Diphosphate + Nicotinate D-ribonucleotide <-> H+ + 5-Phospho-alpha-D-ribose 1-diphosphate + Nicotinate  (mitochondrion)
   Genes: Y54G2A.17
   Note: proteins: MONOMER909-2383

Subsystem: NAD Metabolism